One subsystem of lane121s003979_bin.1.s (franciscozorrilla/soil_auxo), a genome-scale metabolic model of an organism or community that the file does not name: 4 reactions and 2 genes.
The model file names no subsystems; reactions are grouped by the subsystem or pathway that their identifiers have in BiGG, VMH, KEGG or MetaCyc, so a group may be only a fragment of its pathway.

- Dehydroglycine + H2O + H+ → Glyoxylate + Ammonium in the cytosol. Dehydroglycine Hydratase, spontaneous (no gene).
- Glyoxylate + H+ + NADH → Glycolate + NAD+ in the cytosol. Glycolate dehydrogenase (NAD) (EC 1.1.1.26, 1.1.1.29, 1.1.1.79), encoded by NODE_5_length_282610_cov_126_462452_295.
- Glyoxylate + H+ + NADPH → Glycolate + NADP+ in the cytosol. Glycolate dehydrogenase (NADP) (EC 1.1.1.79), encoded by NODE_5_length_282610_cov_126_462452_295.
- ATP + (R)-Glycerate → 3-Phospho-D-glycerate + ADP + H+ in the cytosol. Glycerate kinase (EC 2.7.1.31), encoded by NODE_11_length_179706_cov_127_741417_2.

Genes: NODE_11_length_179706_cov_127_741417_2, NODE_5_length_282610_cov_126_462452_295

Subsystem: Glyoxylate Metabolism